De Novo Triacylglycerol Biosynthesis TG(18:2(9Z,12Z)/20:3(5Z,8Z,11Z)/22:5(7Z,10Z,13Z,16Z,19Z)) (SMP0090787, PW091807)

Organism: Rattus norvegicus
Category: Metabolic

Description
A triglyceride (TG, triacylglycerol, TAG, or triacylglyceride) is an ester derived from glycerol and three fatty acids. Triglycerides are the main constituents of body fat in humans and other animals, as well as vegetable fat. They are also present in the blood to enable the bidirectional transference of adipose fat and blood glucose from the liver, and are a major component of human skin oils (Wikipedia). De novo biosynthesis of triglycerides is also known as the phosphatidic acid pathway, and it is mainly associated with the liver and adipose tissue. All membrane-localized enzymes are coloured dark green in the image. First, dihydroxyacetone phosphate (or glycerone phosphate) from glycolysis is used by the cytosolic enzyme glycerol-3-phosphate dehydrogenase [NAD(+)] to synthesize sn-glycerol 3-phosphate. Second, the mitochondrial outer membrane enzyme glycerol-3-phosphate acyltransferase esterifies an acyl-group to the sn-1 position of sn-glycerol 3-phosphate to form 1-acyl-sn-glycerol 3-phosphate (lysophosphatidic acid or LPA). The next three steps are localized to the endoplasmic reticulum membrane. The enzyme 1-acyl-sn-glycerol-3-phosphate acyltransferase converts LPA into phosphatidic acid (1,2-diacyl-sn-glycerol 3-phosphate) by esterifying an acyl-group to the sn-2 position of the glycerol backbone. Next, magnesium-dependent phosphatidate phosphatase catalyzes the conversion of phosphatidic acid into diacylglycerol. Last, the enzyme diacylglycerol O-acyltransferase synthesizes triacylglycerol from diacylglycerol and a fatty acyl-CoA.

Proteins
Glycerol-3-phosphate dehydrogenase [NAD(+)] (Gpd1l, D3ZAP9); Glycerol-3-phosphate acyltransferase 2, mitochondrial (Gpat2, D3ZI76); 1-acylglycerol-3-phosphate O-acyltransferase 1; Lipin 2; Diacylglycerol O-acyltransferase 1 (Dgat1, Q9ERM3)

Metabolites
Clupanodonoyl-CoA; Coenzyme A; DG(18:2(9Z,12Z)/20:3(5Z,8Z,11Z)/0:0); Dihydroxyacetone phosphate; Glycerol 3-phosphate; Hydrogen Ion; LPA(18:2(9Z,12Z)/0:0); Linoleoyl-CoA; Meadoyl-CoA; NAD; NADH; PA(18:2(9Z,12Z)/20:3(5Z,8Z,11Z)); Phosphate; TG(18:2(9Z,12Z)/20:3(5Z,8Z,11Z)/22:5(7Z,10Z,13Z,16Z,19Z)); Water

Steps
1. NADH + Dihydroxyacetone phosphate + Hydrogen Ion => NAD + Glycerol 3-phosphate; catalyst: Glycerol-3-phosphate dehydrogenase [NAD(+)], cytoplasmic (Gpd1l)
2. Linoleoyl-CoA + Glycerol 3-phosphate => Coenzyme A + LPA(18:2(9Z,12Z)/0:0); catalyst: Glycerol-3-phosphate acyltransferase 2, mitochondrial (Gpat2)
3. Transport: LPA(18:2(9Z,12Z)/0:0) [Mitochondrial Outer Membrane] => LPA(18:2(9Z,12Z)/0:0) [Endoplasmic Reticulum Membrane]
4. LPA(18:2(9Z,12Z)/0:0) + Meadoyl-CoA => Coenzyme A + PA(18:2(9Z,12Z)/20:3(5Z,8Z,11Z)); catalyst: 1-acylglycerol-3-phosphate O-acyltransferase 1
5. Water + PA(18:2(9Z,12Z)/20:3(5Z,8Z,11Z)) => Phosphate + DG(18:2(9Z,12Z)/20:3(5Z,8Z,11Z)/0:0); catalyst: Lipin 2
6. Clupanodonoyl-CoA + DG(18:2(9Z,12Z)/20:3(5Z,8Z,11Z)/0:0) => Coenzyme A + TG(18:2(9Z,12Z)/20:3(5Z,8Z,11Z)/22:5(7Z,10Z,13Z,16Z,19Z)); catalyst: Diacylglycerol O-acyltransferase (Dgat1)

Linked pathways
Glycolysis via Dihydroxyacetone phosphate